Nicotinate and nicotinamide metabolism in Helicobacter pylori Shi169
Subsystem of Path2Models BMID000000142527, a genome-scale metabolic model of Helicobacter pylori Shi169. It holds 12 reactions and 7 genes.
The model assigns no subsystems; reactions are grouped by the KEGG pathway of their KEGG reaction, so a group may be only a fragment of its pathway. Arrows are two-way because the pipeline did not curate directions.

- Iminoaspartate + glycerone phosphate <-> 2 H2O + quinolinate(2-) + phosphate in the intracellular. glycerone phosphate:iminosuccinate alkyltransferase (cyclizing) (EC 2.5.1.72), encoded by HPSH169_06745.
- 2 H(+) + 5-phosphoribosyl diphosphate + quinolinate(2-) <-> diphosphate(3-) + CO(2) + nicotinate beta-D-ribonucleotide in the intracellular. Nicotinate-nucleotide:pyrophosphate phosphoribosyltransferase (carboxylating) (EC 2.4.2.19), encoded by HPSH169_06740.
- nicotinate beta-D-ribonucleotide + H2O <-> beta-D-ribosylnicotinate + phosphate in the intracellular. Nicotinate D-ribonucleotide phosphohydrolase (EC 3.1.3.5), encoded by HPSH169_04720.
- H(+) + nicotinate + alpha-D-ribose 1-phosphate(2-) <-> beta-D-ribosylnicotinate + phosphate in the intracellular. Nicotinate D-ribonucleoside:orthophosphate ribosyltransferase (EC 2.4.2.1), encoded by HPSH169_05850.
- H(+) + nicotinate beta-D-ribonucleotide + ATP <-> diphosphate(3-) + deamido-NAD(2-) in the intracellular. ATP:nicotinamide-nucleotide adenylyltransferase (EC 2.7.7.1, 2.7.7.18), encoded by HPSH169_06635.
- H(+) + diphosphate(3-) + AMP + NAD(+) <-> NH4(+) + ATP + deamido-NAD(2-) in the intracellular. deamido-NAD+:ammonia ligase (AMP-forming) (EC 6.3.1.5, 6.3.5.1), encoded by HPSH169_01830.
- H2O + ATP + deamido-NAD(2-) + L-glutamine zwitterion <-> H(+) + diphosphate(3-) + AMP + NAD(+) + L-glutamate in the intracellular. Deamido-NAD+:L-glutamine amido-ligase (AMP-forming) (EC 6.3.1.5, 6.3.5.1), encoded by HPSH169_01830.
- H(+) + ATP + beta-nicotinamide D-ribonucleotide <-> diphosphate(3-) + NAD(+) in the intracellular. ATP:nicotinamide-nucleotide adenylyltransferase (EC 2.7.7.1, 2.7.7.18), encoded by HPSH169_06635.
- H(+) + NADP(+) + ADP <-> ATP + NAD(+) in the intracellular. ATP:NAD+ 2'-phosphotransferase (EC 2.7.1.23), encoded by HPSH169_07620.
- NADPH + NAD(+) <-> NADH(2-) + NADP(+) in the intracellular. NADPH:NAD+ oxidoreductase (EC 1.6.1.1, 1.6.1.2), encoded by HPSH169_07620.
- H2O + beta-nicotinamide D-ribonucleotide <-> beta-nicotinamide D-riboside + phosphate in the intracellular. Nicotinamide ribonucleotide phosphohydrolase (EC 3.1.3.5), encoded by HPSH169_04720.
- H(+) + nicotinamide + alpha-D-ribose 1-phosphate(2-) <-> beta-nicotinamide D-riboside + phosphate in the intracellular. N-Ribosylnicotinamide:orthophosphate ribosyltransferase (EC 2.4.2.1), encoded by HPSH169_05850.

Genes: HPSH169_06745, HPSH169_06740, HPSH169_04720, HPSH169_05850, HPSH169_06635, HPSH169_01830, HPSH169_07620